Reactions with no subsystem in Enterobacter hormaechei FDAARGOS 68
Subsystem of AGORA2 Enterobacter hormaechei FDAARGOS 68, a genome-scale metabolic model of Enterobacter hormaechei FDAARGOS 68, version 2.01. It holds 25 reactions and 16 genes.

1. ATP synthase (four protons for one ATP), periplasmatic
   ADP [cytosol] + 4 H+ [periplasm] + phosphate [cytosol] => ATP [cytosol] + H2O [cytosol] + 3 H+ [cytosol]

2. cytochrome oxidase bd (ubiquinol-8: 2 protons), periplasmatic
   2 H+ [cytosol] + 0.5 O2 [cytosol] + Ubiquinol-8 [cytosol] => H2O [cytosol] + 2 H+ [periplasm] + Ubiquinone-8 [cytosol]

3. formate dehydrogenase (quinone-8: 2 protons), periplasmatic
   Formate [cytosol] + 3 H+ [cytosol] + Ubiquinone-8 [cytosol] => CO2 [cytosol] + 2 H+ [periplasm] + Ubiquinol-8 [cytosol]

4. FMNH2-dependent monooxygenase, EC 1.14.14.5
   Reduced FMN + Isethionic acid + O2 => FMN + glycolaldehyde + H2O + H+ + Sulfite  (cytosol)
   Genes: Enterobacter_hormaechei_FDAARGOS_68__.RAST.CDS.2556

5. FMNH2-dependent monooxygenase (methanesulfonate), EC 1.14.14.34, 1.14.14.5, 1.14.14.
   Reduced FMN + methanesulfonate + O2 => formaldehyde + FMN + H2O + H+ + Sulfite  (cytosol)
   Genes: Enterobacter_hormaechei_FDAARGOS_68__.RAST.CDS.2556

6. FMNH2-dependent monooxygenase (ethanesulfonate)
   ethanesulfonate + Reduced FMN + O2 => Acetaldehyde + FMN + H2O + H+ + Sulfite  (cytosol)
   Genes: Enterobacter_hormaechei_FDAARGOS_68__.RAST.CDS.2556

7. FMNH2-dependent monooxygenase (butanesulfonate), EC 1.14.14.5
   butanesulfonate + Reduced FMN + O2 => Butanal + FMN + H2O + H+ + Sulfite  (cytosol)
   Genes: Enterobacter_hormaechei_FDAARGOS_68__.RAST.CDS.2556

8. FMN-dependent monooxygenase (hexanesulfonate)
   Reduced FMN + hexanesulfonate + O2 => FMN + H2O + H+ + hexanal + Sulfite  (cytosol)
   Genes: Enterobacter_hormaechei_FDAARGOS_68__.RAST.CDS.2556

9. FMNH2-dependent monooxygenase (sulfoacetate)
   Reduced FMN + O2 + sulfoacetate => FMN + glyoxylate + H2O + H+ + Sulfite  (cytosol)
   Genes: Enterobacter_hormaechei_FDAARGOS_68__.RAST.CDS.2556

10. frdo, EC 1.18.1.2
   Reduced ferredoxin + NADP+ => Oxidized ferredoxin + H+ + NADPH  (cytosol)
   Genes: Enterobacter_hormaechei_FDAARGOS_68__.RAST.CDS.4233

11. hydrogenase (ubiquinone-8: 2 protons), periplasmatic
   Hydrogen [cytosol] + 2 H+ [cytosol] + Ubiquinone-8 [cytosol] => 2 H+ [periplasm] + Ubiquinol-8 [cytosol]

12. NADH dehydrogenase (ubiquinone-8 ), EC 1.6.5.3
   H+ + NADH + Ubiquinone-8 => NAD+ + Ubiquinol-8  (cytosol)
   Genes: Enterobacter_hormaechei_FDAARGOS_68__.RAST.CDS.1901 or Enterobacter_hormaechei_FDAARGOS_68__.RAST.CDS.2408 or Enterobacter_hormaechei_FDAARGOS_68__.RAST.CDS.3213

13. NADH dehydrogenase (ubiquinone-8 & 3.5 protons), periplasmatic
   4.5 H+ [cytosol] + NADH [cytosol] + Ubiquinone-8 [cytosol] => 3.5 H+ [periplasm] + NAD+ [cytosol] + Ubiquinol-8 [cytosol]

14. Nitrate reductase (Ubiquinol-8), periplasmatic
   2 H+ [cytosol] + Nitrate [cytosol] + Ubiquinol-8 [cytosol] => H2O [cytosol] + 2 H+ [periplasm] + Nitrite [cytosol] + Ubiquinone-8 [cytosol]

15. nitrite Reductase (NADH), EC 1.7.1.15
   5 H+ + 3 NADH + Nitrite => 2 H2O + 3 NAD+ + Ammonium  (cytosol)
   Genes: Enterobacter_hormaechei_FDAARGOS_68__.RAST.CDS.1695 and (Enterobacter_hormaechei_FDAARGOS_68__.RAST.CDS.171 or Enterobacter_hormaechei_FDAARGOS_68__.RAST.CDS.1694) and Enterobacter_hormaechei_FDAARGOS_68__.RAST.CDS.170

16. Nitrite reductase (NADP), EC 1.7.1.4
   5 H+ + 3 NADPH + Nitrite => 2 H2O + 3 NADP+ + Ammonium  (cytosol)
   Genes: (Enterobacter_hormaechei_FDAARGOS_68__.RAST.CDS.171 or Enterobacter_hormaechei_FDAARGOS_68__.RAST.CDS.1694) or Enterobacter_hormaechei_FDAARGOS_68__.RAST.CDS.170

17. cytochrome oxidase bd (menaquinol-8: 2 protons), periplasmatic
   2 H+ [cytosol] + Menaquinol 8 [cytosol] + 0.5 O2 [cytosol] => H2O [cytosol] + 2 H+ [periplasm] + Menaquinone 8 [cytosol]

18. NADH dehydrogenase (menaquinone-8 & 0 protons), EC 1.6.5.3
   H+ + Menaquinone 8 + NADH => Menaquinol 8 + NAD+  (cytosol)
   Genes: Enterobacter_hormaechei_FDAARGOS_68__.RAST.CDS.3213 or Enterobacter_hormaechei_FDAARGOS_68__.RAST.CDS.2408 or Enterobacter_hormaechei_FDAARGOS_68__.RAST.CDS.1901

19. Dimethyl sulfoxide reductase (Menaquinol 8), EC 1.8.5.3
   Dimethyl sulfoxide + Menaquinol 8 => Dimethyl sulfide + H2O + Menaquinone 8  (cytosol)
   Genes: (Enterobacter_hormaechei_FDAARGOS_68__.RAST.CDS.1031 or Enterobacter_hormaechei_FDAARGOS_68__.RAST.CDS.2595 or Enterobacter_hormaechei_FDAARGOS_68__.RAST.CDS.2118) and (Enterobacter_hormaechei_FDAARGOS_68__.RAST.CDS.1032 or Enterobacter_hormaechei_FDAARGOS_68__.RAST.CDS.2594) and (Enterobacter_hormaechei_FDAARGOS_68__.RAST.CDS.1030 or Enterobacter_hormaechei_FDAARGOS_68__.RAST.CDS.2596)

20. bio1
   0.0030965 10-Formyltetrahydrofolate + 0.0030965 2-Demethylmenaquinone 8 + 0.0030965 5-Methyltetrahydrofolate + 0.0030965 acyl carrier protein + 0.025011 Peptidoglycan polymer (n subunits) + 0.0030965 Adenosylcobalamin + 0.42793 L-alanine + 0.0030965 S-Adenosyl-L-methionine + 0.2467 L-arginine + 0.20083 L-asparagine + 0.20083 L-aspartate + 40.1102 ATP + 0.0030965 calcium(2+) + 0.0030965 Chloride + 0.010648 cardiolipin (tetraoctadecanoyl, n-C18:0) + 0.010648 cardiolipin (14-methyl-hexadecanoyl, anteiso-C17) + 0.010648 cardiolipin (15-methyl-hexadecanoyl, iso-C17) + 0.0030965 CoA + 0.0030965 Co2+ + 0.025011 core oligosaccharide lipid A + 0.084104 CTP + 0.0030965 Cu2+ + 0.076147 L-cysteine + 0.014187 dATP + 0.017853 dCTP + 0.017853 dGTP + DNA replication + 0.02504 dTDP-L-rhamnose + 0.014187 dTTP + 0.0030965 FAD + 0.0030965 Fe2+ + 0.0030965 Fe3+ + 0.21909 L-glutamine + 0.21909 L-glutamate + 0.50987 Glycine + 0.0030965 Reduced glutathione + 0.13541 GTP + 35.5403 H2O + 0.079264 L-histidine + 0.2418 L-isoleucine + 0.0030965 potassium + 0.02504 KDO(2)-lipid IV(A) with laurate + 0.37539 L-leucine + 0.28544 L-lysine + 0.1278 L-methionine + 0.0030965 magnesium + 0.0030965 Mn2+ + 0.0030965 Menaquinone 8 + 0.0030965 NAD+ + 0.0030965 NADP+ + 0.010648 phosphatidylethanolamine (dioctadecanoyl, n-C18:0) + 0.010648 Phosphatidylethanolamine (14-methyl-hexadecanoyl, anteiso-C17) + 0.010648 Phosphatidylethanolamine (15-methyl-hexadecanoyl, iso-C17) + 0.010648 Phosphatidylglycerol (dioctadecanoyl, n-C18:0) + 0.010648 Phosphatidylglycerol (14-methyl-hexadecanoyl, anteiso-C17) + 0.010648 Phosphatidylglycerol (15-methyl-hexadecanoyl, iso-C17) + 0.15452 L-phenylalanine + 0.0030965 Protoheme + 0.18435 L-proline + Protein biosynthesis + 0.0030965 Putrescine + 0.0030965 Pyridoxal 5-phosphate + 0.0030965 Ubiquinone-8 + 0.0030965 Riboflavin + RNA transcription + 0.17946 L-serine + 0.0030965 Siroheme + 0.0030965 sulfate + 0.0030965 Spermidine + 0.0030965 5,6,7,8-Tetrahydrofolate + 0.0030965 Thiamine diphosphate + 0.21107 L-threonine + 0.047202 L-tryptophan + 0.12068 L-tyrosine + 0.025011 Undecaprenyl diphosphate + 0.090832 UTP + 0.35223 L-valine + 0.0030965 Zinc => 0.025011 Peptidoglycan polymer (n-1 subunits) + 40 ADP + 0.0030965 apoprotein + Produced biomass + 0.0030965 Cobinamide + 0.0030965 5,6-Dimethylbenzimidazole + 40 H+ + 39.9969 phosphate + 0.4846 Diphosphate  (cytosol)

21. Nitrate reductase (Menaquinol-8), periplasmatic
   2 H+ [cytosol] + Menaquinol 8 [cytosol] + Nitrate [cytosol] => H2O [cytosol] + 2 H+ [periplasm] + Menaquinone 8 [cytosol] + Nitrite [cytosol]

22. Trimethylamine N-oxide reductase (menaquinol 8), EC 1.6.6.9
   H+ + Menaquinol 8 + Trimethylamine N-oxide => H2O + Menaquinone 8 + trimethylamine  (cytosol)
   Genes: (Enterobacter_hormaechei_FDAARGOS_68__.RAST.CDS.2118 or Enterobacter_hormaechei_FDAARGOS_68__.RAST.CDS.1031 or Enterobacter_hormaechei_FDAARGOS_68__.RAST.CDS.2595) and (Enterobacter_hormaechei_FDAARGOS_68__.RAST.CDS.2596 or Enterobacter_hormaechei_FDAARGOS_68__.RAST.CDS.1030) and (Enterobacter_hormaechei_FDAARGOS_68__.RAST.CDS.1032 or Enterobacter_hormaechei_FDAARGOS_68__.RAST.CDS.2594)

23. Dimethyl sulfoxide reductase (Demethylmenaquinol 8), EC 1.8.5.3
   2-Demethylmenaquinol 8 + Dimethyl sulfoxide => 2-Demethylmenaquinone 8 + Dimethyl sulfide + H2O  (cytosol)
   Genes: (Enterobacter_hormaechei_FDAARGOS_68__.RAST.CDS.2594 or Enterobacter_hormaechei_FDAARGOS_68__.RAST.CDS.1032) and (Enterobacter_hormaechei_FDAARGOS_68__.RAST.CDS.1030 or Enterobacter_hormaechei_FDAARGOS_68__.RAST.CDS.2596) and (Enterobacter_hormaechei_FDAARGOS_68__.RAST.CDS.1031 or Enterobacter_hormaechei_FDAARGOS_68__.RAST.CDS.2595 or Enterobacter_hormaechei_FDAARGOS_68__.RAST.CDS.2118)

24. NADH dehydrogenase (demethylmenaquinone-8 & 0 protons), EC 1.6.5.3
   2-Demethylmenaquinone 8 + H+ + NADH => 2-Demethylmenaquinol 8 + NAD+  (cytosol)
   Genes: Enterobacter_hormaechei_FDAARGOS_68__.RAST.CDS.1901 or Enterobacter_hormaechei_FDAARGOS_68__.RAST.CDS.3213 or Enterobacter_hormaechei_FDAARGOS_68__.RAST.CDS.2408

25. Trimethylamine N-oxide reductase (demethylmenaquinol 8), EC 1.6.6.9
   2-Demethylmenaquinol 8 + H+ + Trimethylamine N-oxide => 2-Demethylmenaquinone 8 + H2O + trimethylamine  (cytosol)
   Genes: (Enterobacter_hormaechei_FDAARGOS_68__.RAST.CDS.2595 or Enterobacter_hormaechei_FDAARGOS_68__.RAST.CDS.1031 or Enterobacter_hormaechei_FDAARGOS_68__.RAST.CDS.2118) and (Enterobacter_hormaechei_FDAARGOS_68__.RAST.CDS.1032 or Enterobacter_hormaechei_FDAARGOS_68__.RAST.CDS.2594) and (Enterobacter_hormaechei_FDAARGOS_68__.RAST.CDS.2596 or Enterobacter_hormaechei_FDAARGOS_68__.RAST.CDS.1030)